One subsystem of KBase model GCF_000317105.1, a genome-scale metabolic model of Oxynema acuminatum PCC 6304: 21 reactions and 17 genes.
The model file names no subsystems; reactions are grouped by the subsystem or pathway that their identifiers have in BiGG, VMH, KEGG or MetaCyc, so a group may be only a fragment of its pathway.

- 2-Oxoglutarate + N2-Succinyl-L-ornithine <-> L-Glutamate + N-Succinyl-L-glutamate 5-semialdehyde in the cytosol. N2-succinyl-L-ornithine:2-oxoglutarate 5-aminotransferase (EC 2.6.1.13, 2.6.1.81), encoded by OSCIL6304_RS15755.
- ATP + L-Glutamate <-> ADP + L-Glutamyl 5-phosphate in the cytosol. ATP:L-glutamate 5-phosphotransferase (EC 2.7.2.11), encoded by OSCIL6304_RS23225.
- NADPH + H+ + L-Glutamyl 5-phosphate -> NADP + Phosphate + L-Glutamate5-semialdehyde in the cytosol. L-glutamate-5-semialdehyde:NADP+ 5-oxidoreductase (phosphorylating) (EC 1.2.1.41), encoded by OSCIL6304_RS13725 and OSCIL6304_RS27850.
- L-Glutamate5-semialdehyde -> H2O + H+ + 1-Pyrroline-5-carboxylate in the cytosol. L-glutamate 5-semialdehyde dehydratase (spontaneous), no gene assigned.
- FAD + L-Proline <-> FADH2 + 1-Pyrroline-5-carboxylate in the cytosol. Proline dehydrogenase (EC 1.5.99.8), encoded by OSCIL6304_RS31530 and OSCIL6304_RS24085.
- NADP + L-Proline <-> NADPH + 2 H+ + 1-Pyrroline-5-carboxylate in the cytosol. L-Proline:NADP+ 5-oxidoreductase (EC 1.5.1.2), encoded by OSCIL6304_RS22625.
- NAD + L-Proline <-> NADH + 2 H+ + 1-Pyrroline-5-carboxylate in the cytosol. L-Proline:NAD+ 5-oxidoreductase (EC 1.5.1.2), encoded by OSCIL6304_RS22625.
- 2-Oxoglutarate + Ornithine <-> L-Glutamate + L-Glutamate5-semialdehyde in the cytosol. L-Ornithine:2-oxo-acid aminotransferase (EC 2.6.1.13), encoded by OSCIL6304_RS15755.
- Acetyl-CoA + L-Glutamate -> CoA + H+ + N-Acetyl-L-glutamate in the cytosol. Acetyl-CoA:L-glutamate N-acetyltransferase (EC 2.3.1.1), encoded by OSCIL6304_RS12840.
- L-Glutamate + N-Acetylornithine <-> Ornithine + N-Acetyl-L-glutamate in the cytosol. N2-Acetyl-L-ornithine:L-glutamate N-acetyltransferase (EC 2.3.1.35), encoded by OSCIL6304_RS12840.
- Ornithine + Carbamoylphosphate -> Phosphate + H+ + Citrulline in the cytosol. Carbamoyl-phosphate:L-ornithine carbamoyltransferase (EC 2.1.3.3), encoded by OSCIL6304_RS26405.
- Ornithine + H+ -> CO2 + Putrescine in the cytosol. L-ornithine carboxy-lyase (putrescine-forming) (EC 4.1.1.17), no gene assigned.
- ATP + N-Acetyl-L-glutamate <-> ADP + n-acetylglutamyl-phosphate in the cytosol. ATP:N-acetyl-L-glutamate 5-phosphotransferase (EC 2.7.2.8), encoded by OSCIL6304_RS06190.
- NADPH + H+ + n-acetylglutamyl-phosphate -> NADP + Phosphate + 2-Acetamido-5-oxopentanoate in the cytosol. N-acetyl-L-glutamate-5-semialdehyde:NADP+ 5-oxidoreductase (phosphrylating) (EC 1.2.1.38), encoded by OSCIL6304_RS03965.
- 2-Oxoglutarate + N-Acetylornithine <-> L-Glutamate + 2-Acetamido-5-oxopentanoate in the cytosol. N2-Acetyl-L-ornithine:2-oxoglutarate aminotransferase (EC 2.6.1.11), encoded by OSCIL6304_RS15755 and OSCIL6304_RS21565.
- H2O + NAD + L-Glutamate5-semialdehyde -> NADH + L-Glutamate + 2 H+ in the cytosol. L-Glutamate 5-semialdehyde:NAD+ oxidoreductase (EC 1.2.1.88, 1.5.1.12), encoded by OSCIL6304_RS31530 and OSCIL6304_RS24085.
- L-Arginine + H+ -> CO2 + Agmatine in the cytosol. L-arginine carboxy-lyase (agmatine-forming) (EC 4.1.1.19), encoded by OSCIL6304_RS09690 or OSCIL6304_RS01385.
- H2O + Agmatine -> NH3 + N-Carbamoylputrescine in the cytosol. Agmatine iminohydrolase (EC 3.5.3.12), encoded by OSCIL6304_RS25935.
- FAD + trans-4-Hydroxy-L-proline <-> FADH2 + 3-Hydroxy-L-1-pyrroline-5-carboxylate in the cytosol. trans-4-Hydroxy-L-proline:(acceptor) oxidoreductase (EC 1.5.-.-), encoded by OSCIL6304_RS31530 and OSCIL6304_RS24085.
- H2O + NADP + 4-Aminobutanal -> NADPH + 2 H+ + GABA in the cytosol. 4-Aminobutyraldehyde:NAD+ oxidoreductase (EC 1.2.1.3), encoded by OSCIL6304_RS28520 and OSCIL6304_RS18105.
- H2O + NAD + 4-Aminobutanal -> NADH + 2 H+ + GABA in the cytosol. 4-aminobutanal:NAD+ 1-oxidoreductase (EC 1.2.1.-, 1.2.1.19, 1.2.1.3), encoded by OSCIL6304_RS28520 and OSCIL6304_RS18105.

Subsystem: Arginine and proline metabolism